Transport, Inner Membrane in Oleidesulfovibrio alaskensis G20
Subsystem of KBase model GCF_000012665.1, a genome-scale metabolic model of Oleidesulfovibrio alaskensis G20. It holds 25 reactions and 24 genes.
The model file names no subsystems; reactions are grouped by the subsystem or pathway that their identifiers have in BiGG, VMH, KEGG or MetaCyc, so a group may be only a fragment of its pathway.

reaction | equation | compartment | EC | gene rule | PMID
Cob(1)alamin transport via ABC system | H2O [cytosol] + ATP [cytosol] + Cbl [extracellular space] → ADP [cytosol] + Phosphate [cytosol] + H+ [cytosol] + Cbl [cytosol] | several | 3.6.3.33 | DDE_RS14270 and DDE_RS14260 | -
D-glucosamine transport via PEP:Pyr PTS | Phosphoenolpyruvate [cytosol] + GLUM [extracellular space] ⇌ Pyruvate [cytosol] + D-Glucosamine phosphate [cytosol] | several | - | DDE_RS04935 | -
D-fructose transport via PEP:Pyr PTS | Phosphoenolpyruvate [cytosol] + D-Fructose [extracellular space] ⇌ Pyruvate [cytosol] + D-fructose-1-phosphate [cytosol] | several | - | DDE_RS04935 | -
mannitol transport via PEP:Pyr PTS | Phosphoenolpyruvate [cytosol] + D-Mannitol [extracellular space] ⇌ Pyruvate [cytosol] + D-mannitol-1-phosphate [cytosol] | several | - | DDE_RS04935 | -
maltose transport via PEP:Pyr PTS | Phosphoenolpyruvate [cytosol] + Maltose [extracellular space] ⇌ Pyruvate [cytosol] + maltose-6-phosphate [cytosol] | several | - | DDE_RS04935 | -
sucrose transport via PEP:Pyr PTS | Phosphoenolpyruvate [cytosol] + Sucrose [extracellular space] ⇌ Pyruvate [cytosol] + 6-Phosphosucrose [cytosol] | several | - | DDE_RS04935 | -
Galactitol transport via PEP:Pyr PTS | Phosphoenolpyruvate [cytosol] + Dulcose [extracellular space] ⇌ Pyruvate [cytosol] + Galactitol 1-phosphate [cytosol] | several | - | DDE_RS04935 | -
N-Acetyl-D-glucosamine transport via PEP:Pyr PTS | Phosphoenolpyruvate [cytosol] + N-Acetyl-D-glucosamine [extracellular space] ⇌ Pyruvate [cytosol] + N-Acetyl-D-glucosamine 6-phosphate [cytosol] | several | - | DDE_RS04935 | -
arbutin transport via PEP:Pyr PTS | Phosphoenolpyruvate [cytosol] + Ursin [extracellular space] ⇌ Pyruvate [cytosol] + Arbutin-6P [cytosol] | several | - | DDE_RS04935 | -
D-sorbitol transport via PEP:Pyr PTS | Phosphoenolpyruvate [cytosol] + Sorbitol [extracellular space] ⇌ Pyruvate [cytosol] + Sorbitol 6-phosphate [cytosol] | several | - | DDE_RS04935 | -
D-mannose transport via PEP:Pyr PTS | Phosphoenolpyruvate [cytosol] + D-Mannose [extracellular space] ⇌ Pyruvate [cytosol] + D-mannose-6-phosphate [cytosol] | several | - | DDE_RS04935 | -
D-glucose transport via PEP:Pyr PTS | D-Glucose [extracellular space] + Phosphoenolpyruvate [cytosol] ⇌ Pyruvate [cytosol] + D-glucose-6-phosphate [cytosol] | several | - | DDE_RS04935 | -
trehalose transport via PEP:Pyr PTS | Phosphoenolpyruvate [cytosol] + TRHL [extracellular space] ⇌ Pyruvate [cytosol] + Trehalose 6-phosphate [cytosol] | several | - | DDE_RS04935 | -
nonpolar-amino-acid-transporting ATPase | H2O [cytosol] + ATP [cytosol] + L-Leucine [extracellular space] → ADP [cytosol] + Phosphate [cytosol] + H+ [cytosol] + L-Leucine [cytosol] | several | 3.6.3.22 | (DDE_RS02745 and DDE_RS01115) or (DDE_RS01095 and DDE_RS02765) or DDE_RS01105 or (DDE_RS01110 and DDE_RS02750) or (DDE_RS02760 and DDE_RS01100) | -
2-dehydro-3-deoxy-D-gluconate transport via proton symport, reversible | H+ [extracellular space] + 2-keto-3-deoxygluconate [extracellular space] ⇌ H+ [cytosol] + 2-keto-3-deoxygluconate [cytosol] | several | - | DDE_RS00525 | -
spermidine transport via ABC system | H2O [cytosol] + ATP [cytosol] + Spermidine [extracellular space] → ADP [cytosol] + Phosphate [cytosol] + H+ [cytosol] + Spermidine [cytosol] | several | 3.6.3.31 | DDE_RS16850 and DDE_RS16860 and DDE_RS16855 and DDE_RS16845 | -
Pantothenate sodium symporter | PAN [extracellular space] + Na+ [extracellular space] ⇌ PAN [cytosol] + Na+ [cytosol] | several | - | DDE_RS15240 | -
putrescine transport via ABC system | H2O [cytosol] + ATP [cytosol] + Putrescine [extracellular space] → ADP [cytosol] + Phosphate [cytosol] + H+ [cytosol] + Putrescine [cytosol] | several | 3.6.3.31 | DDE_RS16850 and DDE_RS16860 and DDE_RS16855 and DDE_RS16845 | -
Glycine betaine transport via ABC system | H2O [cytosol] + ATP [cytosol] + BET [extracellular space] → ADP [cytosol] + Phosphate [cytosol] + H+ [cytosol] + BET [cytosol] | several | 3.A.1.12.- | (DDE_RS03010 and DDE_RS03015) or DDE_RS00585 or DDE_RS03010 | -
nonpolar-amino-acid-transporting ATPase | H2O [cytosol] + ATP [cytosol] + L-Proline [extracellular space] → ADP [cytosol] + Phosphate [cytosol] + H+ [cytosol] + L-Proline [cytosol] | several | 3.6.3.22 | DDE_RS00585 | -
Crotono-betaine ABC transport | H2O [cytosol] + ATP [cytosol] + crotonobetaine [extracellular space] → ADP [cytosol] + Phosphate [cytosol] + H+ [cytosol] + crotonobetaine [cytosol] | several | - | DDE_RS03010 and DDE_RS03015 | -
nonpolar-amino-acid-transporting ATPase | H2O [cytosol] + ATP [cytosol] + L-Isoleucine [extracellular space] → ADP [cytosol] + Phosphate [cytosol] + H+ [cytosol] + L-Isoleucine [cytosol] | several | 3.6.3.22 | (DDE_RS02745 and DDE_RS01115) or (DDE_RS01095 and DDE_RS02765) or DDE_RS01105 or (DDE_RS01110 and DDE_RS02750) or (DDE_RS02760 and DDE_RS01100) | -
ATP phosphohydrolase (polar-amino-acid-importing) | H2O [cytosol] + ATP [cytosol] + L-Glutamine [extracellular space] → ADP [cytosol] + Phosphate [cytosol] + L-Glutamine [cytosol] + H+ [cytosol] | several | 3.6.3.21, 7.4.2.1 | DDE_RS00685 and DDE_RS10620 and DDE_RS00675 | -
nonpolar-amino-acid-transporting ATPase | H2O [cytosol] + ATP [cytosol] + L-Valine [extracellular space] → ADP [cytosol] + Phosphate [cytosol] + H+ [cytosol] + L-Valine [cytosol] | several | 3.6.3.22 | (DDE_RS02745 and DDE_RS01115) or (DDE_RS01095 and DDE_RS02765) or DDE_RS01105 or (DDE_RS01110 and DDE_RS02750) or (DDE_RS02760 and DDE_RS01100) | -
manganese transport in via proton symport | Mn2+ [extracellular space] + H+ [extracellular space] → Mn2+ [cytosol] + H+ [cytosol] | several | 2.A.55.-.- | - | -